Glycine, serine and threonine metabolism in Sphingomonas psychrotolerans
Subsystem of 1327635.0 (lanl/friendlyNets), a genome-scale metabolic model of Sphingomonas psychrotolerans. It holds 23 reactions and 31 genes.
The model file names no subsystems; reactions are grouped by the subsystem or pathway that their identifiers have in BiGG, VMH, KEGG or MetaCyc, so a group may be only a fragment of its pathway.

- ATP + L-Aspartate <-> 4-Phospho-L-aspartate + ADP in the cytosol. ATP:L-aspartate 4-phosphotransferase (EC 2.7.2.4), encoded by WP_100282572.1.
- NADPH + H+ + 4-Phospho-L-aspartate -> NADP + Phosphate + L-Aspartate4-semialdehyde in the cytosol. L-Aspartate-4-semialdehyde:NADP+ oxidoreductase (phosphorylating) (EC 1.2.1.11), encoded by WP_100280646.1.
- L-Homoserine + NAD <-> NADH + H+ + L-Aspartate4-semialdehyde in the cytosol. L-Homoserine:NAD+ oxidoreductase (EC 1.1.1.3), encoded by WP_100282536.1.
- NADP + L-Homoserine <-> NADPH + H+ + L-Aspartate4-semialdehyde in the cytosol. L-Homoserine:NADP+ oxidoreductase (EC 1.1.1.3), encoded by WP_100282536.1.
- Glycerate + NADP <-> Hydroxypyruvate + NADPH + H+ in the cytosol. D-Glycerate:NADP+ 2-oxidoreductase (EC 1.1.1.79, 1.1.1.81), encoded by WP_100281508.1.
- NAD + Glycerate <-> NADH + H+ + Hydroxypyruvate in the cytosol. D-Glycerate:NAD+ 2-oxidoreductase (EC 1.1.1.26, 1.1.1.29, 1.1.1.81), encoded by WP_100281508.1.
- ATP + L-Homoserine -> O-Phospho-L-homoserine + ADP + H+ in the cytosol. ATP:L-homoserine O-phosphotransferase (EC 2.7.1.39), encoded by WP_100282007.1.
- H2O + O-Phospho-L-homoserine -> Phosphate + L-Threonine in the cytosol. O-phospho-L-homoserine phosphate-lyase (adding water;L-threonine-forming) (EC 4.2.3.1, 4.2.99.2), encoded by WP_100283082.1.
- L-Threonine -> 2-Oxobutyrate + NH3 in the cytosol. L-threonine ammonia-lyase (2-oxobutanoate-forming) (EC 4.3.1.19), encoded by WP_100283835.1.
- L-Threonine <-> Glycine + Acetaldehyde in the cytosol. L-threonine acetaldehyde-lyase (glycine-forming) (EC 4.1.2.5), encoded by WP_100283059.1 or WP_100283766.1.
- H2O + Glycine + 5-10-Methylenetetrahydrofolate <-> Tetrahydrofolate + L-Serine in the cytosol. 5,10-Methylenetetrahydrofolate:glycine hydroxymethyltransferase (EC 2.1.2.1), encoded by WP_100283007.1.
- L-Serine -> Pyruvate + NH3 in the cytosol. L-serine ammonia-lyase (EC 4.2.1.13, 4.3.1.17, 4.3.1.19), encoded by WP_100281605.1 or WP_100283835.1.
- L-Serine + Indoleglycerol phosphate -> H2O + L-Tryptophan + Glyceraldehyde3-phosphate in the cytosol. L-serine hydro-lyase [adding 1-C-(indol-3-yl)glycerol 3-phosphate; L-tryptophan and glyceraldehyde-3-phosphate-forming] (EC 4.2.1.20), encoded by WP_100281239.1 and WP_100284214.1.
- L-Serine + Homocysteine <-> (2R)-2-azaniumyl-4-{[(2R)-2-azaniumyl-2-carboxylatoethyl]sulfanyl}butanoate + H2O in the cytosol. L-serine hydro-lyase (adding homocysteine; L-cystathionine-forming) (EC 4.2.1.22), encoded by WP_100281736.1.
- H2O + (2R)-2-azaniumyl-4-{[(2R)-2-azaniumyl-2-carboxylatoethyl]sulfanyl}butanoate -> NH3 + L-Cysteine + 2-Oxobutyrate in the cytosol. CYSTAGLY-RXN, no gene assigned.
- Tetrahydrofolate + S-Aminomethyldihydrolipoylprotein -> Dihydrolipolprotein + NH3 + 5-10-Methylenetetrahydrofolate in the cytosol. S-aminomethyldihydrolipoylprotein:(6S)-tetrahydrofolate aminomethyltransferase (ammonia-forming) (EC 2.1.2.10), encoded by WP_100282004.1 and WP_100282005.1.
- Lipoylprotein + Glycine + H+ -> S-Aminomethyldihydrolipoylprotein + CO2 in the cytosol. glycine:lipoylprotein oxidoreductase (decarboxylating and acceptor-aminomethylating) (EC 1.4.4.2), encoded by WP_100282002.1 or WP_100284646.1 or WP_100282003.1 or WP_100284645.1.
- Glycine + H+ + Succinyl-CoA -> CoA + CO2 + 5-Aminolevulinate in the cytosol. Succinyl-CoA:glycine C-succinyl-transferase(decarboxylating) (EC 2.3.1.37), encoded by WP_100283366.1 or WP_233503725.1.
- L-Allothreonine <-> Glycine + Acetaldehyde in the cytosol. L-Allothreonine acetaldehyde-lyase (EC 4.1.2.48, 4.1.2.49, 4.1.2.5), encoded by WP_100283059.1 or WP_100283766.1.
- phosphoserine + H2O -> Phosphate + L-Serine in the cytosol. O-phospho-L-serine phosphohydrolase (EC 3.1.3.3), encoded by WP_100282638.1 or WP_100280566.1.
- NAD + 3-Phosphoglycerate <-> 3-Phosphonooxypyruvate + NADH + H+ in the cytosol. 3-Phospho-D-glycerate:NAD+ 2-oxidoreductase (EC 1.1.1.95), encoded by WP_100281170.1 or WP_100282652.1 or WP_100283258.1.
- 2-Oxoglutarate + phosphoserine <-> L-Glutamate + 3-Phosphonooxypyruvate in the cytosol. 3-Phosphoserine:2-oxoglutarate aminotransferase (EC 2.6.1.52), encoded by WP_100282651.1.
- Choline + NAD <-> Betaine aldehyde + NADH + H+ in the cytosol. choline dehydrogenase (EC 1.1.1.1), encoded by WP_100283364.1 or WP_100281082.1 or WP_100280747.1.